dec_sp_cf (Porthmeus/MeMoMe): (95) Transporter
Organism: an organism or community that the file does not name
15 reactions.

reaction | equation | compartment | EC | gene rule | PMID
rxn05172: Taurine-ABC transport | Taurine [extracellular space] + H2O [cytosol] + ATP [cytosol] => Phosphate [cytosol] + Taurine [cytosol] + H+ [cytosol] + ADP [cytosol] | several | 3.6.3.36, 3.A.1.17.- | - | -
rxn05594: Isethionate transport via ABC system | Isethionate [extracellular space] + H2O [cytosol] + ATP [cytosol] => Phosphate [cytosol] + Isethionate [cytosol] + H+ [cytosol] + ADP [cytosol] | several | - | - | -
rxn11268: phosphate ABC transporter permease protein | H+ [cytosol] + PPi [cytosol] => H+ [extracellular space] + PPi [extracellular space] | several | - | - | -
rxn05608: Maltotriose transport via ABC system | Amylotriose [extracellular space] + H2O [cytosol] + ATP [cytosol] => Phosphate [cytosol] + Amylotriose [cytosol] + H+ [cytosol] + ADP [cytosol] | several | 3.6.3.18 | - | -
rxn05599: cysteate transport via ABC system | H2O [cytosol] + ATP [cytosol] + L-Cysteate [extracellular space] => Phosphate [cytosol] + H+ [cytosol] + ADP [cytosol] + L-Cysteate [cytosol] | several | - | - | -
rxn05620: MOPS transport via ABC system | H2O [cytosol] + ATP [cytosol] + MOPS [extracellular space] => Phosphate [cytosol] + H+ [cytosol] + ADP [cytosol] + MOPS [cytosol] | several | - | - | -
rxn05667: Urea transport via facilitate diffusion | Urea [extracellular space] <=> Urea [cytosol] | several | - | - | -
rxn08692: hydrogen transport diffusion (periplasm) | H2 [extracellular space] <=> H2 [periplasm] | several | - | - | -
rxn10542: hydrogen transport | H2 [extracellular space] <=> H2 [cytosol] | several | - | - | -
rxn05312: PIt6 | Phosphate [cytosol] + H+ [cytosol] <=> Phosphate [extracellular space] + H+ [extracellular space] | several | 2.A.20.-.- | - | -
rxn05467: CO2 transporter via diffusion | CO2 [extracellular space] <=> CO2 [cytosol] | several | - | - | -
rxn08237: CO2 transport via diffusion (extracellular to periplasm) | CO2 [extracellular space] <=> CO2 [periplasm] | several | - | - | -
rxn10480: CO transporter via diffusion | CO [extracellular space] <=> CO [cytosol] | several | - | - | -
rxn05319: H2Ot5 | H2O [extracellular space] <=> H2O [cytosol] | several | - | - | -
rxn10541: h2s transport (diffusion) | H2S [extracellular space] => H2S [cytosol] | several | - | - | -